Generic genome-scale metabolic model of Homo sapiens (QuantitativeBiology/ai-hackathon-humangem): Beta oxidation of odd-chain fatty acids (mitochondrial)
Organism: Homo sapiens
38 reactions and 11 genes.

1. medium-chain acyl-CoA dehydrogenase (heneicosanoyl-CoA), EC 1.3.8.7, 1.3.8.8, 1.3.8.9, 1.3.99.-
   FAD + heneicosanoyl-CoA → (2E)-heneicosenoyl-CoA + FADH2  (mitochondria)
   Genes: ACADVL or ACADL or ACADM or ACAD9
   MetaNetX MNXR158622

2. hydroxyacyl-CoA dehydrogenase trifunctional multienzyme complex ((2E)-heneicosenoyl-CoA), EC 4.2.1.17
   (2E)-heneicosenoyl-CoA + H2O → 3-hydroxyheneicosanoyl-CoA  (mitochondria)
   Genes: HADHA
   MetaNetX MNXR158481

3. 3-hydroxyacyl-CoA dehydrogenase (3-hydroxyheneicosanoyl-CoA), EC 1.1.1.35, 1.1.1.211
   3-hydroxyheneicosanoyl-CoA + NAD+ → 3-oxoheneicosanoyl-CoA + H+ + NADH  (mitochondria)
   Genes: HSD17B10 and HADHA and HADH
   MetaNetX MNXR158623

4. acetyl-CoA C-acyltransferase (3-oxoheneicosanoyl-CoA), EC 2.3.1.16, 1.1.1.211
   3-oxoheneicosanoyl-CoA + CoA → acetyl-CoA + nonadecanoyl-CoA  (mitochondria)
   Genes: HADHA and HADHB and ACAA2
   MetaNetX MNXR158624

5. medium-chain acyl-CoA dehydrogenase (nonadecanoyl-CoA), EC 1.3.8.7, 1.3.8.8, 1.3.8.9, 1.3.99.-
   FAD + nonadecanoyl-CoA → (2E)-nonadecenoyl-CoA + FADH2  (mitochondria)
   Genes: ACADVL or ACADL or ACADM or ACAD9

6. hydroxyacyl-CoA dehydrogenase trifunctional multienzyme complex ((2E)-nonadecenoyl-CoA), EC 4.2.1.17
   (2E)-nonadecenoyl-CoA + H2O → 3-hydroxynonadecanoyl-CoA  (mitochondria)
   Genes: HADHA

7. 3-hydroxyacyl-CoA dehydrogenase (3-hydroxynonadecanoyl-CoA), EC 1.1.1.35, 1.1.1.211
   3-hydroxynonadecanoyl-CoA + NAD+ → 3-oxononadecanoyl-CoA + H+ + NADH  (mitochondria)
   Genes: HSD17B10 and HADHA and HADH
   MetaNetX MNXR158626

8. acetyl-CoA C-acyltransferase (3-oxononadecanoyl-CoA), EC 2.3.1.16, 1.1.1.211
   3-oxononadecanoyl-CoA + CoA → acetyl-CoA + heptadecanoyl-CoA  (mitochondria)
   Genes: HADHA and HADHB and ACAA2
   MetaNetX MNXR158627

9. medium-chain acyl-CoA dehydrogenase (heptadecanoyl-CoA), EC 1.3.8.7, 1.3.8.8, 1.3.8.9, 1.3.99.-
   FAD + heptadecanoyl-CoA → (2E)-heptadecenoyl-CoA + FADH2  (mitochondria)
   Genes: ACADVL or ACADL or ACADM or ACAD9
   Rhea 40863; MetaNetX MNXR158628

10. hydroxyacyl-CoA dehydrogenase trifunctional multienzyme complex ((2E)-heptadecenoyl-CoA), EC 4.2.1.17
   (2E)-heptadecenoyl-CoA + H2O → 3-hydroxyheptadecanoyl-CoA  (mitochondria)
   Genes: HADHA
   MetaNetX MNXR158629

11. 3-hydroxyacyl-CoA dehydrogenase (3-hydroxyheptadecanoyl-CoA), EC 1.1.1.35, 1.1.1.211
   3-hydroxyheptadecanoyl-CoA + NAD+ → 3-oxoheptadecanoyl-CoA + H+ + NADH  (mitochondria)
   Genes: HSD17B10 and HADHA and HADH
   MetaNetX MNXR158630

12. acetyl-CoA C-acyltransferase (3-oxoheptadecanoyl-CoA), EC 2.3.1.16, 1.1.1.211
   3-oxoheptadecanoyl-CoA + CoA → acetyl-CoA + pentadecanoyl-CoA  (mitochondria)
   Genes: HADHA and HADHB and ACAA2

13. medium-chain acyl-CoA dehydrogenase (pentadecanoyl-CoA), EC 1.3.8.7, 1.3.8.8, 1.3.8.9, 1.3.99.-
   FAD + pentadecanoyl-CoA → (2E)-pentadecenoyl-CoA + FADH2  (mitochondria)
   Genes: ACADVL or ACADL or ACADM or ACAD9

14. hydroxyacyl-CoA dehydrogenase trifunctional multienzyme complex ((2E)-pentadecenoyl-CoA), EC 4.2.1.17
   (2E)-pentadecenoyl-CoA + H2O → 3-hydroxypentadecanoyl-CoA  (mitochondria)
   Genes: HADHA
   MetaNetX MNXR158633

15. 3-hydroxyacyl-CoA dehydrogenase (3-hydroxypentadecanoyl-CoA), EC 1.1.1.35, 1.1.1.211
   3-hydroxypentadecanoyl-CoA + NAD+ → 3-oxopentadecanoyl-CoA + H+ + NADH  (mitochondria)
   Genes: HSD17B10 and HADHA and HADH
   MetaNetX MNXR158634

16. acetyl-CoA C-acyltransferase (3-oxopentadecanoyl-CoA), EC 2.3.1.16, 1.1.1.211
   3-oxopentadecanoyl-CoA + CoA → acetyl-CoA + tridecanoyl-CoA  (mitochondria)
   Genes: HADHA and HADHB and ACAA2
   MetaNetX MNXR158635

17. medium-chain acyl-CoA dehydrogenase (tridecanoyl-CoA), EC 1.3.8.7, 1.3.8.8, 1.3.8.9, 1.3.99.-
   FAD + tridecanoyl-CoA → (2E)-tridecenoyl-CoA + FADH2  (mitochondria)
   Genes: ACADVL or ACADL or ACADM or ACAD9
   MetaNetX MNXR158636

18. hydroxyacyl-CoA dehydrogenase trifunctional multienzyme complex ((2E)-tridecenoyl-CoA), EC 4.2.1.17
   (2E)-tridecenoyl-CoA + H2O → 3-hydroxytridecanoyl-CoA  (mitochondria)
   Genes: HADHA
   MetaNetX MNXR158637

19. 3-hydroxyacyl-CoA dehydrogenase (3-hydroxytridecanoyl-CoA), EC 1.1.1.35, 1.1.1.211
   3-hydroxytridecanoyl-CoA + NAD+ → 3-oxotridecanoyl-CoA + H+ + NADH  (mitochondria)
   Genes: HSD17B10 and HADHA and HADH
   MetaNetX MNXR158638

20. acetyl-CoA C-acyltransferase (3-oxotridecanoyl-CoA), EC 2.3.1.16, 1.1.1.211
   3-oxotridecanoyl-CoA + CoA → acetyl-CoA + undecanoyl-CoA  (mitochondria)
   Genes: HADHA and HADHB and ACAA2
   MetaNetX MNXR158639

21. medium-chain acyl-CoA dehydrogenase (undecanoyl-CoA), EC 1.3.8.7, 1.3.99.-
   FAD + undecanoyl-CoA → (2E)-undecenoyl-CoA + FADH2  (mitochondria)
   Genes: ACADM or ACAD9
   Rhea 40855; MetaNetX MNXR158640

22. enoyl-CoA hydratase ((2E)-undecenoyl-CoA), EC 4.2.1.17
   (2E)-undecenoyl-CoA + H2O → 3-hydroxyundecanoyl-CoA  (mitochondria)
   Genes: HADHA or ECHS1

23. 3-hydroxyacyl-CoA dehydrogenase (3-hydroxyundecanoyl-CoA), EC 1.1.1.35, 1.1.1.211
   3-hydroxyundecanoyl-CoA + NAD+ → 3-oxoundecanoyl-CoA + H+ + NADH  (mitochondria)
   Genes: HSD17B10 and HADHA and HADH

24. acetyl-CoA C-acyltransferase (3-oxoundecanoyl-CoA), EC 2.3.1.16, 1.1.1.211
   3-oxoundecanoyl-CoA + CoA → acetyl-CoA + nonanoyl-CoA  (mitochondria)
   Genes: HADHA and HADHB and ACAA2
   MetaNetX MNXR158642

25. medium-chain acyl-CoA dehydrogenase (nonanoyl-CoA), EC 1.3.8.7, 1.3.99.-
   FAD + nonanoyl-CoA → (2E)-nonenoyl-CoA + FADH2  (mitochondria)
   Genes: ACADM or ACAD9
   Rhea 40839; MetaNetX MNXR158643

26. enoyl-CoA hydratase ((2E)-nonenoyl-CoA), EC 4.2.1.17
   (2E)-nonenoyl-CoA + H2O → 3-hydroxynonanoyl-CoA  (mitochondria)
   Genes: HADHA or ECHS1

27. 3-hydroxyacyl-CoA dehydrogenase (3-hydroxynonanoyl-CoA), EC 1.1.1.35, 1.1.1.211
   3-hydroxynonanoyl-CoA + NAD+ → 3-oxononanoyl-CoA + H+ + NADH  (mitochondria)
   Genes: HSD17B10 and HADHA and HADH

28. acetyl-CoA C-acyltransferase (3-oxononanoyl-CoA), EC 2.3.1.16, 1.1.1.211
   3-oxononanoyl-CoA + CoA → acetyl-CoA + heptanoyl-CoA  (mitochondria)
   Genes: HADHA and HADHB and ACAA2
   MetaNetX MNXR158645

29. medium-chain acyl-CoA dehydrogenase (heptanoyl-CoA), EC 1.3.8.7, 1.3.99.-
   FAD + heptanoyl-CoA → (2E)-heptenoyl-CoA + FADH2  (mitochondria)
   Genes: ACADM or ACAD9
   MetaNetX MNXR158646

30. enoyl-CoA hydratase ((2E)-heptenoyl-CoA), EC 4.2.1.17
   (2E)-heptenoyl-CoA + H2O → 3-hydroxyheptanoyl-CoA  (mitochondria)
   Genes: HADHA or ECHS1
   MetaNetX MNXR158647

31. 3-hydroxyacyl-CoA dehydrogenase (3-hydroxyheptanoyl-CoA), EC 1.1.1.35, 1.1.1.211
   3-hydroxyheptanoyl-CoA + NAD+ → 3-oxoheptanoyl-CoA + H+ + NADH  (mitochondria)
   Genes: HSD17B10 and HADHA and HADH
   MetaNetX MNXR158648

32. acetyl-CoA C-acyltransferase (3-oxoheptanoyl-CoA), EC 2.3.1.16, 1.1.1.211
   3-oxoheptanoyl-CoA + CoA → acetyl-CoA + pentanoyl-CoA  (mitochondria)
   Genes: HADHA and HADHB and ACAA2
   MetaNetX MNXR158649

33. acyl-CoA dehydrogenase short/branched chain (pentanoyl-CoA), EC 1.3.8.5
   FAD + pentanoyl-CoA → (2E)-pentenoyl-CoA + FADH2  (mitochondria)
   Genes: ACADSB
   MetaNetX MNXR158650

34. enoyl-CoA hydratase, short chain ((2E)-pentenoyl-CoA), EC 4.2.1.17
   (2E)-pentenoyl-CoA + H2O → 3-hydroxypentanoyl-CoA  (mitochondria)
   Genes: ECHS1
   MetaNetX MNXR190416

35. 3-hydroxyacyl-CoA dehydrogenase (3-hydroxypentanoyl-CoA), EC 1.1.1.35, 1.1.1.211
   3-hydroxypentanoyl-CoA + NAD+ → 3-oxopentanoyl-CoA + H+ + NADH  (mitochondria)
   Genes: HSD17B10 and HADHA and HADH
   MetaNetX MNXR158651

36. acetyl-CoA:propanoyl-CoA 2-C-acetyltransferase, EC 2.3.1.16, 1.1.1.211
   3-oxopentanoyl-CoA + CoA → acetyl-CoA + propanoyl-CoA  (mitochondria)
   Genes: HADHA and HADHB and ACAA2
   MetaNetX MNXR189281

37. (10Z)-heptadecenoyl-CoA oxidation
   (10Z)-heptadecenoyl-CoA + 7 CoA + 6 FAD + 7 H2O + 7 NAD+ → 7 acetyl-CoA + 6 FADH2 + 7 H+ + 7 NADH + propanoyl-CoA  (mitochondria)

38. 9-heptadecenoyl-CoA oxidation
   9-heptadecenoyl-CoA + 7 CoA + 6 FAD + 7 H2O + 7 NAD+ → 7 acetyl-CoA + 6 FADH2 + 7 H+ + 7 NADH + propanoyl-CoA  (mitochondria)
   MetaNetX MNXR158683